SRR9222218.asm1 (Gibbons-Lab/2021_microbiome_course_data): Butanoate metabolism
Organism: an organism or community that the file does not name
13 reactions and 9 genes.
The model file names no subsystems; reactions are grouped by the subsystem or pathway that their identifiers have in BiGG, VMH, KEGG or MetaCyc, so a group may be only a fragment of its pathway.

- Acetaldehyde + Acetyl-CoA + H+ + NADH ⇌ S-acetoin + CoA + NAD+ in the cytosol. AAAN, encoded by k141_106_12.
- Butanol + NADP+ → Butanal + H+ + NADPH in the cytosol. Alcohol dehydrogenase (butanol) NADP depnedent (EC 1.1.1.-, 1.1.1.1, 1.1.1.188, 1.1.1.2, 1.1.1.21), encoded by k141_182_3.
- Butanal + H+ + NADH ⇌ 1-Butanol + NAD+ in the cytosol. Butanol synthase (EC 1.1.1.-), encoded by k141_233_2 or k141_37_2.
- Butanal + H+ + NADPH → 1-Butanol + NADP+ in the cytosol. Butanol synthase (NADPH) (EC 1.1.1.-, 1.1.1.1, 1.1.1.188, 1.1.1.2, 1.1.1.21), encoded by k141_205_19 or k141_233_2.
- (R)-3-Hydroxybutanoate + NAD+ ⇌ Acetoacetate + H+ + NADH in the cytosol. 3-HYDROXYBUTYRATE-DEHYDROGENASE-RXN (EC 1.1.1.30), encoded by k141_218_14 or k141_39_2.
- Butanoyl-CoA + H+ + NADPH → Butanal + CoA + NADP+ in the cytosol. BNOCA, encoded by k141_233_2.
- Butanoyl-CoA + H+ + NADH → Butanal + CoA + NAD+ in the cytosol. Butyryl-coA reductase (NADH) (EC 1.2.1.10, 1.2.1.57, 1.2.1.87), encoded by k141_233_2.
- R R 2 3 Butanediol + NAD+ ⇌ R Acetoin + H+ + NADH in the cytosol. R R  butanediol dehydrogenase (EC 1.1.1.4), encoded by k141_224_24 or k141_237_144.
- R Acetoin + NAD+ → Diacetyl + H+ + NADH in the cytosol. Acetoin dehydrogenase (EC 1.1.1.303), encoded by k141_218_14 or k141_39_2.
- Diacetyl + NADH + H+ → R Acetoin + NAD+ in the cytosol. ACTD_1, encoded by k141_218_14.
- R Acetoin + NADP+ → Diacetyl + H+ + NADPH in the cytosol. Acetoin dehydrogenase, encoded by k141_218_14.
- Diacetyl + NADH + H+ → S-acetoin + NAD+ in the cytosol. SAOR, encoded by k141_218_14.
- CO2 + H2O ⇌ H+ + Bicarbonate in the cytosol. HCO3 equilibration reaction (EC 4.2.1.1), spontaneous (no gene).